Biotin metabolism in Fusobacterium varium ATCC 27725
Subsystem of 469618.10 (emmamglass/ProbioticsAndWomensHealth), a genome-scale metabolic model of Fusobacterium varium ATCC 27725. It holds 7 reactions and 10 genes.
The model file names no subsystems; reactions are grouped by the subsystem or pathway that their identifiers have in BiGG, VMH, KEGG or MetaCyc, so a group may be only a fragment of its pathway.
The model names genes by KEGG entries, such as fva:FV113G1_09090. These are probably homologs, not this organism's own genes.

reaction | equation | compartment | EC | gene rule | PMID
6-Carboxyhexanoyl-Coa:L-Alanine C-Carboxyhexanoyltransferase (Decarboxylating) | Pimeloyl-CoA + L-Alanine + H+ <-> 8-Amino-7-oxononanoate + CoA + CO2 | cytosol | 2.3.1.47 | fva:FV113G1_09090 | -
7,8-diaminonanoate transaminase | S-Adenosyl-L-methionine + 8-Amino-7-oxononanoate <-> S-Adenosyl-4-methylthio-2-oxobutanoate + 7-8-Diaminononanoate | cytosol | 2.6.1.62 | fgo:C4N16_07290 | -
7,8-Diaminononanoate:carbon-dioxide cyclo-ligase | 7-8-Diaminononanoate + ATP + CO2 -> Dethiobiotin + ADP + Phosphate + 3 H+ | cytosol | 6.3.3.3 | fva:FV113G1_12310 or fgo:C4N16_07295 | -
Biotin:CoA ligase (AMP-forming) | BIOT + ATP -> Biotinyl-5-AMP + PPi | cytosol | 6.2.1.11, 6.3.4.10, 6.3.4.11 | cthi:THC_0273 or fgo:C4N16_07305 or fva:FV113G1_05020 | -
Biotinyl-5'-AMP:apo-[carboxylase] ligase (AMP-forming) | Apo-[carboxylase] + Biotinyl-5-AMP <-> AMP + 2 H+ + Holo-[carboxylase] | cytosol | 6.3.4.10, 6.3.4.11, 6.3.4.15 | cthi:THC_0273 or fgo:C4N16_07305 or fva:FV113G1_05020 | -
S-Adenosyl-L-Methionine:Malonyl-Coa O-Methyltransferase | S-Adenosyl-L-methionine + Malonyl-CoA <-> Malonyl-CoA methyl ester + S-Adenosyl-homocysteine | cytosol | 2.1.1.197 | fva:FV113G1_09070 or vpf:M634_07500 | -
Pimelyl-[Acyl-Carrier Protein] Methyl Ester Hydrolase | O-[S-(6-methoxycarbonylhexanoyl)pantetheine-4'-phosphoryl]-L-serine(1-) residue + H2O <-> 7-Hydroxy-7-oxoheptanoyl-[acyl-carrier protein] + Methanol | cytosol | 3.1.1.85 | fva:FV113G1_09080 | -